Organism: Drosophila melanogaster

Reactions catalysed
PG(14:1(9Z)/16:0) + CDP-DG(16:0/18:1(11Z)) => CL(14:1(9Z)/16:0/16:0/18:1(11Z)) + Cytidine monophosphate
PG(14:1(9Z)/16:0) + CDP-DG(16:0/18:2(9Z,12Z)) => CL(14:1(9Z)/16:0/16:0/18:2(9Z,12Z)) + Cytidine monophosphate
PG(14:1(9Z)/16:0) + CDP-DG(16:0/18:3(9Z,12Z,15Z)) => CL(14:1(9Z)/16:0/16:0/18:3(9Z,12Z,15Z)) + Cytidine monophosphate
PG(14:1(9Z)/16:0) + CDP-DG(16:0/20:0) => CL(14:1(9Z)/16:0/16:0/20:0) + Cytidine monophosphate
PG(14:1(9Z)/16:0) + CDP-DG(16:0/20:1(11Z)) => CL(14:1(9Z)/16:0/16:0/20:1(11Z)) + Cytidine monophosphate
PG(14:1(9Z)/16:0) + CDP-DG(16:0/20:4(5Z,8Z,11Z,14Z)) => CL(14:1(9Z)/16:0/16:0/20:4(5Z,8Z,11Z,14Z)) + Cytidine monophosphate
PG(14:1(9Z)/16:0) + CDP-DG(16:0/20:4(8Z,11Z,14Z,17Z)) => CL(14:1(9Z)/16:0/16:0/20:4(8Z,11Z,14Z,17Z)) + Cytidine monophosphate
PG(14:1(9Z)/16:0) + CDP-DG(16:0/22:0) => CL(14:1(9Z)/16:0/16:0/22:0) + Cytidine monophosphate
PG(14:1(9Z)/16:0) + CDP-DG(16:0/22:1(13Z)) => CL(14:1(9Z)/16:0/16:0/22:1(13Z)) + Cytidine monophosphate
PG(14:1(9Z)/16:0) + CDP-DG(16:1(9Z)/16:1(9Z)) => CL(14:1(9Z)/16:0/16:1(9Z)/16:1(9Z)) + Cytidine monophosphate
PG(14:1(9Z)/16:0) + CDP-DG(16:1(9Z)/18:0) => CL(14:1(9Z)/16:0/16:1(9Z)/18:0) + Cytidine monophosphate
PG(14:1(9Z)/16:0) + CDP-DG(16:1(9Z)/18:1(9Z)) => CL(14:1(9Z)/16:0/16:1(9Z)/18:1(9Z)) + Cytidine monophosphate
PG(14:1(9Z)/16:0) + CDP-DG(16:1(9Z)/18:1(11Z)) => CL(14:1(9Z)/16:0/16:1(9Z)/18:1(11Z)) + Cytidine monophosphate
PG(14:1(9Z)/16:0) + CDP-DG(16:1(9Z)/18:2(9Z,12Z)) => CL(14:1(9Z)/16:0/16:1(9Z)/18:2(9Z,12Z)) + Cytidine monophosphate
PG(14:1(9Z)/16:0) + CDP-DG(16:1(9Z)/18:3(9Z,12Z,15Z)) => CL(14:1(9Z)/16:0/16:1(9Z)/18:3(9Z,12Z,15Z)) + Cytidine monophosphate
PG(14:1(9Z)/16:0) + CDP-DG(16:1(9Z)/20:0) => CL(14:1(9Z)/16:0/16:1(9Z)/20:0) + Cytidine monophosphate
PG(14:1(9Z)/16:0) + CDP-DG(16:1(9Z)/20:1(11Z)) => CL(14:1(9Z)/16:0/16:1(9Z)/20:1(11Z)) + Cytidine monophosphate
PG(14:1(9Z)/16:0) + CDP-DG(16:1(9Z)/20:4(5Z,8Z,11Z,14Z)) => CL(14:1(9Z)/16:0/16:1(9Z)/20:4(5Z,8Z,11Z,14Z)) + Cytidine monophosphate
PG(14:1(9Z)/16:0) + CDP-DG(16:1(9Z)/20:4(8Z,11Z,14Z,17Z)) => CL(14:1(9Z)/16:0/16:1(9Z)/20:4(8Z,11Z,14Z,17Z)) + Cytidine monophosphate
PG(14:1(9Z)/16:0) + CDP-DG(16:1(9Z)/22:0) => CL(14:1(9Z)/16:0/16:1(9Z)/22:0) + Cytidine monophosphate
PG(14:1(9Z)/16:0) + CDP-DG(16:1(9Z)/22:1(13Z)) => CL(14:1(9Z)/16:0/16:1(9Z)/22:1(13Z)) + Cytidine monophosphate
PG(14:1(9Z)/16:0) + CDP-DG(18:0/18:0) => CL(14:1(9Z)/16:0/18:0/18:0) + Cytidine monophosphate
PG(14:1(9Z)/16:0) + CDP-DG(18:0/18:1(9Z)) => CL(14:1(9Z)/16:0/18:0/18:1(9Z)) + Cytidine monophosphate
PG(14:1(9Z)/16:0) + CDP-DG(18:0/18:1(11Z)) => CL(14:1(9Z)/16:0/18:0/18:1(11Z)) + Cytidine monophosphate
PG(14:1(9Z)/16:0) + CDP-DG(18:0/18:2(9Z,12Z)) => CL(14:1(9Z)/16:0/18:0/18:2(9Z,12Z)) + Cytidine monophosphate
PG(14:1(9Z)/16:0) + CDP-DG(18:0/18:3(9Z,12Z,15Z)) => CL(14:1(9Z)/16:0/18:0/18:3(9Z,12Z,15Z)) + Cytidine monophosphate
PG(14:1(9Z)/16:0) + CDP-DG(18:0/20:0) => CL(14:1(9Z)/16:0/18:0/20:0) + Cytidine monophosphate
PG(14:1(9Z)/16:0) + CDP-DG(18:0/20:1(11Z)) => CL(14:1(9Z)/16:0/18:0/20:1(11Z)) + Cytidine monophosphate
PG(14:1(9Z)/16:0) + CDP-DG(18:0/20:4(5Z,8Z,11Z,14Z)) => CL(14:1(9Z)/16:0/18:0/20:4(5Z,8Z,11Z,14Z)) + Cytidine monophosphate
PG(14:1(9Z)/16:0) + CDP-DG(18:0/20:4(8Z,11Z,14Z,17Z)) => CL(14:1(9Z)/16:0/18:0/20:4(8Z,11Z,14Z,17Z)) + Cytidine monophosphate
PG(14:1(9Z)/16:0) + CDP-DG(18:0/22:0) => CL(14:1(9Z)/16:0/18:0/22:0) + Cytidine monophosphate
PG(14:1(9Z)/16:0) + CDP-DG(18:0/22:1(13Z)) => CL(14:1(9Z)/16:0/18:0/22:1(13Z)) + Cytidine monophosphate
PG(14:1(9Z)/16:0) + CDP-DG(18:1(9Z)/18:1(9Z)) => CL(14:1(9Z)/16:0/18:1(9Z)/18:1(9Z)) + Cytidine monophosphate
PG(14:1(9Z)/16:0) + CDP-DG(18:1(9Z)/18:1(11Z)) => CL(14:1(9Z)/16:0/18:1(9Z)/18:1(11Z)) + Cytidine monophosphate
PG(14:1(9Z)/16:0) + CDP-DG(18:1(9Z)/18:2(9Z,12Z)) => CL(14:1(9Z)/16:0/18:1(9Z)/18:2(9Z,12Z)) + Cytidine monophosphate
PG(14:1(9Z)/16:0) + CDP-DG(18:1(9Z)/18:3(9Z,12Z,15Z)) => CL(14:1(9Z)/16:0/18:1(9Z)/18:3(9Z,12Z,15Z)) + Cytidine monophosphate
PG(14:1(9Z)/16:0) + CDP-DG(18:1(9Z)/20:0) => CL(14:1(9Z)/16:0/18:1(9Z)/20:0) + Cytidine monophosphate
PG(14:1(9Z)/16:0) + CDP-DG(18:1(9Z)/20:1(11Z)) => CL(14:1(9Z)/16:0/18:1(9Z)/20:1(11Z)) + Cytidine monophosphate
PG(14:1(9Z)/16:0) + CDP-DG(18:1(9Z)/20:4(5Z,8Z,11Z,14Z)) => CL(14:1(9Z)/16:0/18:1(9Z)/20:4(5Z,8Z,11Z,14Z)) + Cytidine monophosphate
PG(14:1(9Z)/16:0) + CDP-DG(18:1(9Z)/20:4(8Z,11Z,14Z,17Z)) => CL(14:1(9Z)/16:0/18:1(9Z)/20:4(8Z,11Z,14Z,17Z)) + Cytidine monophosphate
PG(14:1(9Z)/16:0) + CDP-DG(18:1(9Z)/22:0) => CL(14:1(9Z)/16:0/18:1(9Z)/22:0) + Cytidine monophosphate
PG(14:1(9Z)/16:0) + CDP-DG(18:1(9Z)/22:1(13Z)) => CL(14:1(9Z)/16:0/18:1(9Z)/22:1(13Z)) + Cytidine monophosphate
PG(14:1(9Z)/16:0) + CDP-DG(18:1(11Z)/18:1(11Z)) => CL(14:1(9Z)/16:0/18:1(11Z)/18:1(11Z)) + Cytidine monophosphate
PG(14:1(9Z)/16:0) + CDP-DG(18:1(11Z)/18:2(9Z,12Z)) => CL(14:1(9Z)/16:0/18:1(11Z)/18:2(9Z,12Z)) + Cytidine monophosphate
PG(14:1(9Z)/16:0) + CDP-DG(18:1(11Z)/18:3(9Z,12Z,15Z)) => CL(14:1(9Z)/16:0/18:1(11Z)/18:3(9Z,12Z,15Z)) + Cytidine monophosphate
PG(14:1(9Z)/16:0) + CDP-DG(18:1(11Z)/20:0) => CL(14:1(9Z)/16:0/18:1(11Z)/20:0) + Cytidine monophosphate
PG(14:1(9Z)/16:0) + CDP-DG(18:1(11Z)/20:1(11Z)) => CL(14:1(9Z)/16:0/18:1(11Z)/20:1(11Z)) + Cytidine monophosphate
PG(14:1(9Z)/16:0) + CDP-DG(18:1(11Z)/20:4(5Z,8Z,11Z,14Z)) => CL(14:1(9Z)/16:0/18:1(11Z)/20:4(5Z,8Z,11Z,14Z)) + Cytidine monophosphate
PG(14:1(9Z)/16:0) + CDP-DG(18:1(11Z)/20:4(8Z,11Z,14Z,17Z)) => CL(14:1(9Z)/16:0/18:1(11Z)/20:4(8Z,11Z,14Z,17Z)) + Cytidine monophosphate
PG(14:1(9Z)/16:0) + CDP-DG(18:1(11Z)/22:0) => CL(14:1(9Z)/16:0/18:1(11Z)/22:0) + Cytidine monophosphate
PG(14:1(9Z)/16:0) + CDP-DG(18:1(11Z)/22:1(13Z)) => CL(14:1(9Z)/16:0/18:1(11Z)/22:1(13Z)) + Cytidine monophosphate
PG(14:1(9Z)/16:0) + CDP-DG(18:2(9Z,12Z)/18:2(9Z,12Z)) => CL(14:1(9Z)/16:0/18:2(9Z,12Z)/18:2(9Z,12Z)) + Cytidine monophosphate
PG(14:1(9Z)/16:0) + CDP-DG(18:2(9Z,12Z)/18:3(9Z,12Z,15Z)) => CL(14:1(9Z)/16:0/18:2(9Z,12Z)/18:3(9Z,12Z,15Z)) + Cytidine monophosphate
PG(14:1(9Z)/16:0) + CDP-DG(18:2(9Z,12Z)/20:0) => CL(14:1(9Z)/16:0/18:2(9Z,12Z)/20:0) + Cytidine monophosphate
PG(14:1(9Z)/16:0) + CDP-DG(18:2(9Z,12Z)/20:1(11Z)) => CL(14:1(9Z)/16:0/18:2(9Z,12Z)/20:1(11Z)) + Cytidine monophosphate
PG(14:1(9Z)/16:0) + CDP-DG(18:2(9Z,12Z)/20:4(5Z,8Z,11Z,14Z)) => CL(14:1(9Z)/16:0/18:2(9Z,12Z)/20:4(5Z,8Z,11Z,14Z)) + Cytidine monophosphate
PG(14:1(9Z)/16:0) + CDP-DG(18:2(9Z,12Z)/20:4(8Z,11Z,14Z,17Z)) => CL(14:1(9Z)/16:0/18:2(9Z,12Z)/20:4(8Z,11Z,14Z,17Z)) + Cytidine monophosphate
PG(14:1(9Z)/16:0) + CDP-DG(18:2(9Z,12Z)/22:0) => CL(14:1(9Z)/16:0/18:2(9Z,12Z)/22:0) + Cytidine monophosphate
PG(14:1(9Z)/16:0) + CDP-DG(18:2(9Z,12Z)/22:1(13Z)) => CL(14:1(9Z)/16:0/18:2(9Z,12Z)/22:1(13Z)) + Cytidine monophosphate
PG(14:1(9Z)/16:0) + CDP-DG(18:3(9Z,12Z,15Z)/18:3(9Z,12Z,15Z)) => CL(14:1(9Z)/16:0/18:3(9Z,12Z,15Z)/18:3(9Z,12Z,15Z)) + Cytidine monophosphate
PG(14:1(9Z)/16:0) + CDP-DG(18:3(9Z,12Z,15Z)/20:0) => CL(14:1(9Z)/16:0/18:3(9Z,12Z,15Z)/20:0) + Cytidine monophosphate
PG(14:1(9Z)/16:0) + CDP-DG(18:3(9Z,12Z,15Z)/20:1(11Z)) => CL(14:1(9Z)/16:0/18:3(9Z,12Z,15Z)/20:1(11Z)) + Cytidine monophosphate
PG(14:1(9Z)/16:0) + CDP-DG(18:3(9Z,12Z,15Z)/20:4(5Z,8Z,11Z,14Z)) => CL(14:1(9Z)/16:0/18:3(9Z,12Z,15Z)/20:4(5Z,8Z,11Z,14Z)) + Cytidine monophosphate
PG(14:1(9Z)/16:0) + CDP-DG(18:3(9Z,12Z,15Z)/20:4(8Z,11Z,14Z,17Z)) => CL(14:1(9Z)/16:0/18:3(9Z,12Z,15Z)/20:4(8Z,11Z,14Z,17Z)) + Cytidine monophosphate
PG(14:1(9Z)/16:0) + CDP-DG(18:3(9Z,12Z,15Z)/22:0) => CL(14:1(9Z)/16:0/18:3(9Z,12Z,15Z)/22:0) + Cytidine monophosphate
PG(14:1(9Z)/16:0) + CDP-DG(18:3(9Z,12Z,15Z)/22:1(13Z)) => CL(14:1(9Z)/16:0/18:3(9Z,12Z,15Z)/22:1(13Z)) + Cytidine monophosphate
PG(14:1(9Z)/16:0) + CDP-DG(20:0/20:0) => CL(14:1(9Z)/16:0/20:0/20:0) + Cytidine monophosphate
PG(14:1(9Z)/16:0) + CDP-DG(20:0/20:1(11Z)) => CL(14:1(9Z)/16:0/20:0/20:1(11Z)) + Cytidine monophosphate
PG(14:1(9Z)/16:0) + CDP-DG(20:0/20:4(5Z,8Z,11Z,14Z)) => CL(14:1(9Z)/16:0/20:0/20:4(5Z,8Z,11Z,14Z)) + Cytidine monophosphate
PG(14:1(9Z)/16:0) + CDP-DG(20:0/20:4(8Z,11Z,14Z,17Z)) => CL(14:1(9Z)/16:0/20:0/20:4(8Z,11Z,14Z,17Z)) + Cytidine monophosphate
PG(14:1(9Z)/16:0) + CDP-DG(20:0/22:0) => CL(14:1(9Z)/16:0/20:0/22:0) + Cytidine monophosphate
PG(14:1(9Z)/16:0) + CDP-DG(20:0/22:1(13Z)) => CL(14:1(9Z)/16:0/20:0/22:1(13Z)) + Cytidine monophosphate
PG(14:1(9Z)/16:0) + CDP-DG(20:1(11Z)/20:1(11Z)) => CL(14:1(9Z)/16:0/20:1(11Z)/20:1(11Z)) + Cytidine monophosphate
PG(14:1(9Z)/16:0) + CDP-DG(20:1(11Z)/20:4(5Z,8Z,11Z,14Z)) => CL(14:1(9Z)/16:0/20:1(11Z)/20:4(5Z,8Z,11Z,14Z)) + Cytidine monophosphate
PG(14:1(9Z)/16:0) + CDP-DG(20:1(11Z)/20:4(8Z,11Z,14Z,17Z)) => CL(14:1(9Z)/16:0/20:1(11Z)/20:4(8Z,11Z,14Z,17Z)) + Cytidine monophosphate
PG(14:1(9Z)/16:0) + CDP-DG(20:1(11Z)/22:0) => CL(14:1(9Z)/16:0/20:1(11Z)/22:0) + Cytidine monophosphate
PG(14:1(9Z)/16:0) + CDP-DG(20:1(11Z)/22:1(13Z)) => CL(14:1(9Z)/16:0/20:1(11Z)/22:1(13Z)) + Cytidine monophosphate
PG(14:1(9Z)/16:0) + CDP-DG(20:4(5Z,8Z,11Z,14Z)/20:4(5Z,8Z,11Z,14Z)) => CL(14:1(9Z)/16:0/20:4(5Z,8Z,11Z,14Z)/20:4(5Z,8Z,11Z,14Z)) + Cytidine monophosphate
PG(14:1(9Z)/16:0) + CDP-DG(20:4(5Z,8Z,11Z,14Z)/20:4(8Z,11Z,14Z,17Z)) => CL(14:1(9Z)/16:0/20:4(5Z,8Z,11Z,14Z)/20:4(8Z,11Z,14Z,17Z)) + Cytidine monophosphate
PG(14:1(9Z)/16:0) + CDP-DG(20:4(5Z,8Z,11Z,14Z)/22:0) => CL(14:1(9Z)/16:0/20:4(5Z,8Z,11Z,14Z)/22:0) + Cytidine monophosphate
PG(14:1(9Z)/16:0) + CDP-DG(20:4(5Z,8Z,11Z,14Z)/22:1(13Z)) => CL(14:1(9Z)/16:0/20:4(5Z,8Z,11Z,14Z)/22:1(13Z)) + Cytidine monophosphate
PG(14:1(9Z)/16:0) + CDP-DG(20:4(8Z,11Z,14Z,17Z)/20:4(8Z,11Z,14Z,17Z)) => CL(14:1(9Z)/16:0/20:4(8Z,11Z,14Z,17Z)/20:4(8Z,11Z,14Z,17Z)) + Cytidine monophosphate
PG(14:1(9Z)/16:0) + CDP-DG(20:4(8Z,11Z,14Z,17Z)/22:0) => CL(14:1(9Z)/16:0/20:4(8Z,11Z,14Z,17Z)/22:0) + Cytidine monophosphate
PG(14:1(9Z)/16:0) + CDP-DG(20:4(8Z,11Z,14Z,17Z)/22:1(13Z)) => CL(14:1(9Z)/16:0/20:4(8Z,11Z,14Z,17Z)/22:1(13Z)) + Cytidine monophosphate
PG(14:1(9Z)/16:0) + CDP-DG(22:0/22:0) => CL(14:1(9Z)/16:0/22:0/22:0) + Cytidine monophosphate
PG(14:1(9Z)/16:0) + CDP-DG(22:0/22:1(13Z)) => CL(14:1(9Z)/16:0/22:0/22:1(13Z)) + Cytidine monophosphate
PG(14:1(9Z)/16:0) + CDP-DG(22:1(13Z)/22:1(13Z)) => CL(14:1(9Z)/16:0/22:1(13Z)/22:1(13Z)) + Cytidine monophosphate
PG(14:1(9Z)/16:1(9Z)) + CDP-DG(16:1(9Z)/16:1(9Z)) => CL(14:1(9Z)/16:1(9Z)/16:1(9Z)/16:1(9Z)) + Cytidine monophosphate
PG(14:1(9Z)/16:1(9Z)) + CDP-DG(16:1(9Z)/18:0) => CL(14:1(9Z)/16:1(9Z)/16:1(9Z)/18:0) + Cytidine monophosphate
PG(14:1(9Z)/16:1(9Z)) + CDP-DG(16:1(9Z)/18:1(9Z)) => CL(14:1(9Z)/16:1(9Z)/16:1(9Z)/18:1(9Z)) + Cytidine monophosphate
PG(14:1(9Z)/16:1(9Z)) + CDP-DG(16:1(9Z)/18:1(11Z)) => CL(14:1(9Z)/16:1(9Z)/16:1(9Z)/18:1(11Z)) + Cytidine monophosphate
PG(14:1(9Z)/16:1(9Z)) + CDP-DG(16:1(9Z)/18:2(9Z,12Z)) => CL(14:1(9Z)/16:1(9Z)/16:1(9Z)/18:2(9Z,12Z)) + Cytidine monophosphate
PG(14:1(9Z)/16:1(9Z)) + CDP-DG(16:1(9Z)/18:3(9Z,12Z,15Z)) => CL(14:1(9Z)/16:1(9Z)/16:1(9Z)/18:3(9Z,12Z,15Z)) + Cytidine monophosphate
PG(14:1(9Z)/16:1(9Z)) + CDP-DG(16:1(9Z)/20:0) => CL(14:1(9Z)/16:1(9Z)/16:1(9Z)/20:0) + Cytidine monophosphate
PG(14:1(9Z)/16:1(9Z)) + CDP-DG(16:1(9Z)/20:1(11Z)) => CL(14:1(9Z)/16:1(9Z)/16:1(9Z)/20:1(11Z)) + Cytidine monophosphate
PG(14:1(9Z)/16:1(9Z)) + CDP-DG(16:1(9Z)/20:4(5Z,8Z,11Z,14Z)) => CL(14:1(9Z)/16:1(9Z)/16:1(9Z)/20:4(5Z,8Z,11Z,14Z)) + Cytidine monophosphate
PG(14:1(9Z)/16:1(9Z)) + CDP-DG(16:1(9Z)/20:4(8Z,11Z,14Z,17Z)) => CL(14:1(9Z)/16:1(9Z)/16:1(9Z)/20:4(8Z,11Z,14Z,17Z)) + Cytidine monophosphate
PG(14:1(9Z)/16:1(9Z)) + CDP-DG(16:1(9Z)/22:0) => CL(14:1(9Z)/16:1(9Z)/16:1(9Z)/22:0) + Cytidine monophosphate
PG(14:1(9Z)/16:1(9Z)) + CDP-DG(16:1(9Z)/22:1(13Z)) => CL(14:1(9Z)/16:1(9Z)/16:1(9Z)/22:1(13Z)) + Cytidine monophosphate
PG(14:1(9Z)/16:1(9Z)) + CDP-DG(18:0/18:0) => CL(14:1(9Z)/16:1(9Z)/18:0/18:0) + Cytidine monophosphate
PG(14:1(9Z)/16:1(9Z)) + CDP-DG(18:0/18:1(9Z)) => CL(14:1(9Z)/16:1(9Z)/18:0/18:1(9Z)) + Cytidine monophosphate
PG(14:1(9Z)/16:1(9Z)) + CDP-DG(18:0/18:1(11Z)) => CL(14:1(9Z)/16:1(9Z)/18:0/18:1(11Z)) + Cytidine monophosphate
PG(14:1(9Z)/16:1(9Z)) + CDP-DG(18:0/18:2(9Z,12Z)) => CL(14:1(9Z)/16:1(9Z)/18:0/18:2(9Z,12Z)) + Cytidine monophosphate
PG(14:1(9Z)/16:1(9Z)) + CDP-DG(18:0/18:3(9Z,12Z,15Z)) => CL(14:1(9Z)/16:1(9Z)/18:0/18:3(9Z,12Z,15Z)) + Cytidine monophosphate
PG(14:1(9Z)/16:1(9Z)) + CDP-DG(18:0/20:0) => CL(14:1(9Z)/16:1(9Z)/18:0/20:0) + Cytidine monophosphate
PG(14:1(9Z)/16:1(9Z)) + CDP-DG(18:0/20:1(11Z)) => CL(14:1(9Z)/16:1(9Z)/18:0/20:1(11Z)) + Cytidine monophosphate
PG(14:1(9Z)/16:1(9Z)) + CDP-DG(18:0/20:4(5Z,8Z,11Z,14Z)) => CL(14:1(9Z)/16:1(9Z)/18:0/20:4(5Z,8Z,11Z,14Z)) + Cytidine monophosphate
PG(14:1(9Z)/16:1(9Z)) + CDP-DG(18:0/20:4(8Z,11Z,14Z,17Z)) => CL(14:1(9Z)/16:1(9Z)/18:0/20:4(8Z,11Z,14Z,17Z)) + Cytidine monophosphate
PG(14:1(9Z)/16:1(9Z)) + CDP-DG(18:0/22:0) => CL(14:1(9Z)/16:1(9Z)/18:0/22:0) + Cytidine monophosphate
PG(14:1(9Z)/16:1(9Z)) + CDP-DG(18:0/22:1(13Z)) => CL(14:1(9Z)/16:1(9Z)/18:0/22:1(13Z)) + Cytidine monophosphate
PG(14:1(9Z)/16:1(9Z)) + CDP-DG(18:1(9Z)/18:1(9Z)) => CL(14:1(9Z)/16:1(9Z)/18:1(9Z)/18:1(9Z)) + Cytidine monophosphate
PG(14:1(9Z)/16:1(9Z)) + CDP-DG(18:1(9Z)/18:1(11Z)) => CL(14:1(9Z)/16:1(9Z)/18:1(9Z)/18:1(11Z)) + Cytidine monophosphate
PG(14:1(9Z)/16:1(9Z)) + CDP-DG(18:1(9Z)/18:2(9Z,12Z)) => CL(14:1(9Z)/16:1(9Z)/18:1(9Z)/18:2(9Z,12Z)) + Cytidine monophosphate
PG(14:1(9Z)/16:1(9Z)) + CDP-DG(18:1(9Z)/18:3(9Z,12Z,15Z)) => CL(14:1(9Z)/16:1(9Z)/18:1(9Z)/18:3(9Z,12Z,15Z)) + Cytidine monophosphate
PG(14:1(9Z)/16:1(9Z)) + CDP-DG(18:1(9Z)/20:0) => CL(14:1(9Z)/16:1(9Z)/18:1(9Z)/20:0) + Cytidine monophosphate
PG(14:1(9Z)/16:1(9Z)) + CDP-DG(18:1(9Z)/20:1(11Z)) => CL(14:1(9Z)/16:1(9Z)/18:1(9Z)/20:1(11Z)) + Cytidine monophosphate
PG(14:1(9Z)/16:1(9Z)) + CDP-DG(18:1(9Z)/20:4(5Z,8Z,11Z,14Z)) => CL(14:1(9Z)/16:1(9Z)/18:1(9Z)/20:4(5Z,8Z,11Z,14Z)) + Cytidine monophosphate
PG(14:1(9Z)/16:1(9Z)) + CDP-DG(18:1(9Z)/20:4(8Z,11Z,14Z,17Z)) => CL(14:1(9Z)/16:1(9Z)/18:1(9Z)/20:4(8Z,11Z,14Z,17Z)) + Cytidine monophosphate
PG(14:1(9Z)/16:1(9Z)) + CDP-DG(18:1(9Z)/22:0) => CL(14:1(9Z)/16:1(9Z)/18:1(9Z)/22:0) + Cytidine monophosphate
PG(14:1(9Z)/16:1(9Z)) + CDP-DG(18:1(9Z)/22:1(13Z)) => CL(14:1(9Z)/16:1(9Z)/18:1(9Z)/22:1(13Z)) + Cytidine monophosphate
PG(14:1(9Z)/16:1(9Z)) + CDP-DG(18:1(11Z)/18:1(11Z)) => CL(14:1(9Z)/16:1(9Z)/18:1(11Z)/18:1(11Z)) + Cytidine monophosphate
PG(14:1(9Z)/16:1(9Z)) + CDP-DG(18:1(11Z)/18:2(9Z,12Z)) => CL(14:1(9Z)/16:1(9Z)/18:1(11Z)/18:2(9Z,12Z)) + Cytidine monophosphate
PG(14:1(9Z)/16:1(9Z)) + CDP-DG(18:1(11Z)/18:3(9Z,12Z,15Z)) => CL(14:1(9Z)/16:1(9Z)/18:1(11Z)/18:3(9Z,12Z,15Z)) + Cytidine monophosphate
PG(14:1(9Z)/16:1(9Z)) + CDP-DG(18:1(11Z)/20:0) => CL(14:1(9Z)/16:1(9Z)/18:1(11Z)/20:0) + Cytidine monophosphate
PG(14:1(9Z)/16:1(9Z)) + CDP-DG(18:1(11Z)/20:1(11Z)) => CL(14:1(9Z)/16:1(9Z)/18:1(11Z)/20:1(11Z)) + Cytidine monophosphate
PG(14:1(9Z)/16:1(9Z)) + CDP-DG(18:1(11Z)/20:4(5Z,8Z,11Z,14Z)) => CL(14:1(9Z)/16:1(9Z)/18:1(11Z)/20:4(5Z,8Z,11Z,14Z)) + Cytidine monophosphate
PG(14:1(9Z)/16:1(9Z)) + CDP-DG(18:1(11Z)/20:4(8Z,11Z,14Z,17Z)) => CL(14:1(9Z)/16:1(9Z)/18:1(11Z)/20:4(8Z,11Z,14Z,17Z)) + Cytidine monophosphate
PG(14:1(9Z)/16:1(9Z)) + CDP-DG(18:1(11Z)/22:0) => CL(14:1(9Z)/16:1(9Z)/18:1(11Z)/22:0) + Cytidine monophosphate
PG(14:1(9Z)/16:1(9Z)) + CDP-DG(18:1(11Z)/22:1(13Z)) => CL(14:1(9Z)/16:1(9Z)/18:1(11Z)/22:1(13Z)) + Cytidine monophosphate
PG(14:1(9Z)/16:1(9Z)) + CDP-DG(18:2(9Z,12Z)/18:2(9Z,12Z)) => CL(14:1(9Z)/16:1(9Z)/18:2(9Z,12Z)/18:2(9Z,12Z)) + Cytidine monophosphate
PG(14:1(9Z)/16:1(9Z)) + CDP-DG(18:2(9Z,12Z)/18:3(9Z,12Z,15Z)) => CL(14:1(9Z)/16:1(9Z)/18:2(9Z,12Z)/18:3(9Z,12Z,15Z)) + Cytidine monophosphate
PG(14:1(9Z)/16:1(9Z)) + CDP-DG(18:2(9Z,12Z)/20:0) => CL(14:1(9Z)/16:1(9Z)/18:2(9Z,12Z)/20:0) + Cytidine monophosphate
PG(14:1(9Z)/16:1(9Z)) + CDP-DG(18:2(9Z,12Z)/20:1(11Z)) => CL(14:1(9Z)/16:1(9Z)/18:2(9Z,12Z)/20:1(11Z)) + Cytidine monophosphate
PG(14:1(9Z)/16:1(9Z)) + CDP-DG(18:2(9Z,12Z)/20:4(5Z,8Z,11Z,14Z)) => CL(14:1(9Z)/16:1(9Z)/18:2(9Z,12Z)/20:4(5Z,8Z,11Z,14Z)) + Cytidine monophosphate
PG(14:1(9Z)/16:1(9Z)) + CDP-DG(18:2(9Z,12Z)/20:4(8Z,11Z,14Z,17Z)) => CL(14:1(9Z)/16:1(9Z)/18:2(9Z,12Z)/20:4(8Z,11Z,14Z,17Z)) + Cytidine monophosphate
PG(14:1(9Z)/16:1(9Z)) + CDP-DG(18:2(9Z,12Z)/22:0) => CL(14:1(9Z)/16:1(9Z)/18:2(9Z,12Z)/22:0) + Cytidine monophosphate
PG(14:1(9Z)/16:1(9Z)) + CDP-DG(18:2(9Z,12Z)/22:1(13Z)) => CL(14:1(9Z)/16:1(9Z)/18:2(9Z,12Z)/22:1(13Z)) + Cytidine monophosphate
PG(14:1(9Z)/16:1(9Z)) + CDP-DG(18:3(9Z,12Z,15Z)/18:3(9Z,12Z,15Z)) => CL(14:1(9Z)/16:1(9Z)/18:3(9Z,12Z,15Z)/18:3(9Z,12Z,15Z)) + Cytidine monophosphate
PG(14:1(9Z)/16:1(9Z)) + CDP-DG(18:3(9Z,12Z,15Z)/20:0) => CL(14:1(9Z)/16:1(9Z)/18:3(9Z,12Z,15Z)/20:0) + Cytidine monophosphate
PG(14:1(9Z)/16:1(9Z)) + CDP-DG(18:3(9Z,12Z,15Z)/20:1(11Z)) => CL(14:1(9Z)/16:1(9Z)/18:3(9Z,12Z,15Z)/20:1(11Z)) + Cytidine monophosphate
PG(14:1(9Z)/16:1(9Z)) + CDP-DG(18:3(9Z,12Z,15Z)/20:4(5Z,8Z,11Z,14Z)) => CL(14:1(9Z)/16:1(9Z)/18:3(9Z,12Z,15Z)/20:4(5Z,8Z,11Z,14Z)) + Cytidine monophosphate
PG(14:1(9Z)/16:1(9Z)) + CDP-DG(18:3(9Z,12Z,15Z)/20:4(8Z,11Z,14Z,17Z)) => CL(14:1(9Z)/16:1(9Z)/18:3(9Z,12Z,15Z)/20:4(8Z,11Z,14Z,17Z)) + Cytidine monophosphate
PG(14:1(9Z)/16:1(9Z)) + CDP-DG(18:3(9Z,12Z,15Z)/22:0) => CL(14:1(9Z)/16:1(9Z)/18:3(9Z,12Z,15Z)/22:0) + Cytidine monophosphate
PG(14:1(9Z)/16:1(9Z)) + CDP-DG(18:3(9Z,12Z,15Z)/22:1(13Z)) => CL(14:1(9Z)/16:1(9Z)/18:3(9Z,12Z,15Z)/22:1(13Z)) + Cytidine monophosphate
PG(14:1(9Z)/16:1(9Z)) + CDP-DG(20:0/20:0) => CL(14:1(9Z)/16:1(9Z)/20:0/20:0) + Cytidine monophosphate
PG(14:1(9Z)/16:1(9Z)) + CDP-DG(20:0/20:1(11Z)) => CL(14:1(9Z)/16:1(9Z)/20:0/20:1(11Z)) + Cytidine monophosphate
PG(14:1(9Z)/16:1(9Z)) + CDP-DG(20:0/20:4(5Z,8Z,11Z,14Z)) => CL(14:1(9Z)/16:1(9Z)/20:0/20:4(5Z,8Z,11Z,14Z)) + Cytidine monophosphate
PG(14:1(9Z)/16:1(9Z)) + CDP-DG(20:0/20:4(8Z,11Z,14Z,17Z)) => CL(14:1(9Z)/16:1(9Z)/20:0/20:4(8Z,11Z,14Z,17Z)) + Cytidine monophosphate
PG(14:1(9Z)/16:1(9Z)) + CDP-DG(20:0/22:0) => CL(14:1(9Z)/16:1(9Z)/20:0/22:0) + Cytidine monophosphate
PG(14:1(9Z)/16:1(9Z)) + CDP-DG(20:0/22:1(13Z)) => CL(14:1(9Z)/16:1(9Z)/20:0/22:1(13Z)) + Cytidine monophosphate
PG(14:1(9Z)/16:1(9Z)) + CDP-DG(20:1(11Z)/20:1(11Z)) => CL(14:1(9Z)/16:1(9Z)/20:1(11Z)/20:1(11Z)) + Cytidine monophosphate
PG(14:1(9Z)/16:1(9Z)) + CDP-DG(20:1(11Z)/20:4(5Z,8Z,11Z,14Z)) => CL(14:1(9Z)/16:1(9Z)/20:1(11Z)/20:4(5Z,8Z,11Z,14Z)) + Cytidine monophosphate
PG(14:1(9Z)/16:1(9Z)) + CDP-DG(20:1(11Z)/20:4(8Z,11Z,14Z,17Z)) => CL(14:1(9Z)/16:1(9Z)/20:1(11Z)/20:4(8Z,11Z,14Z,17Z)) + Cytidine monophosphate
PG(14:1(9Z)/16:1(9Z)) + CDP-DG(20:1(11Z)/22:0) => CL(14:1(9Z)/16:1(9Z)/20:1(11Z)/22:0) + Cytidine monophosphate
PG(14:1(9Z)/16:1(9Z)) + CDP-DG(20:1(11Z)/22:1(13Z)) => CL(14:1(9Z)/16:1(9Z)/20:1(11Z)/22:1(13Z)) + Cytidine monophosphate
PG(14:1(9Z)/16:1(9Z)) + CDP-DG(20:4(5Z,8Z,11Z,14Z)/20:4(5Z,8Z,11Z,14Z)) => CL(14:1(9Z)/16:1(9Z)/20:4(5Z,8Z,11Z,14Z)/20:4(5Z,8Z,11Z,14Z)) + Cytidine monophosphate
PG(14:1(9Z)/16:1(9Z)) + CDP-DG(20:4(5Z,8Z,11Z,14Z)/20:4(8Z,11Z,14Z,17Z)) => CL(14:1(9Z)/16:1(9Z)/20:4(5Z,8Z,11Z,14Z)/20:4(8Z,11Z,14Z,17Z)) + Cytidine monophosphate
PG(14:1(9Z)/16:1(9Z)) + CDP-DG(20:4(5Z,8Z,11Z,14Z)/22:0) => CL(14:1(9Z)/16:1(9Z)/20:4(5Z,8Z,11Z,14Z)/22:0) + Cytidine monophosphate
PG(14:1(9Z)/16:1(9Z)) + CDP-DG(20:4(5Z,8Z,11Z,14Z)/22:1(13Z)) => CL(14:1(9Z)/16:1(9Z)/20:4(5Z,8Z,11Z,14Z)/22:1(13Z)) + Cytidine monophosphate
PG(14:1(9Z)/16:1(9Z)) + CDP-DG(20:4(8Z,11Z,14Z,17Z)/20:4(8Z,11Z,14Z,17Z)) => CL(14:1(9Z)/16:1(9Z)/20:4(8Z,11Z,14Z,17Z)/20:4(8Z,11Z,14Z,17Z)) + Cytidine monophosphate
PG(14:1(9Z)/16:1(9Z)) + CDP-DG(20:4(8Z,11Z,14Z,17Z)/22:0) => CL(14:1(9Z)/16:1(9Z)/20:4(8Z,11Z,14Z,17Z)/22:0) + Cytidine monophosphate
PG(14:1(9Z)/16:1(9Z)) + CDP-DG(20:4(8Z,11Z,14Z,17Z)/22:1(13Z)) => CL(14:1(9Z)/16:1(9Z)/20:4(8Z,11Z,14Z,17Z)/22:1(13Z)) + Cytidine monophosphate
PG(14:1(9Z)/16:1(9Z)) + CDP-DG(22:0/22:0) => CL(14:1(9Z)/16:1(9Z)/22:0/22:0) + Cytidine monophosphate
PG(14:1(9Z)/16:1(9Z)) + CDP-DG(22:0/22:1(13Z)) => CL(14:1(9Z)/16:1(9Z)/22:0/22:1(13Z)) + Cytidine monophosphate
PG(14:1(9Z)/16:1(9Z)) + CDP-DG(22:1(13Z)/22:1(13Z)) => CL(14:1(9Z)/16:1(9Z)/22:1(13Z)/22:1(13Z)) + Cytidine monophosphate
PG(14:1(9Z)/18:0) + CDP-DG(18:0/18:0) => CL(14:1(9Z)/18:0/18:0/18:0) + Cytidine monophosphate
PG(14:1(9Z)/18:0) + CDP-DG(18:0/18:1(9Z)) => CL(14:1(9Z)/18:0/18:0/18:1(9Z)) + Cytidine monophosphate
PG(14:1(9Z)/18:0) + CDP-DG(18:0/18:1(11Z)) => CL(14:1(9Z)/18:0/18:0/18:1(11Z)) + Cytidine monophosphate
PG(14:1(9Z)/18:0) + CDP-DG(18:0/18:2(9Z,12Z)) => CL(14:1(9Z)/18:0/18:0/18:2(9Z,12Z)) + Cytidine monophosphate
PG(14:1(9Z)/18:0) + CDP-DG(18:0/18:3(9Z,12Z,15Z)) => CL(14:1(9Z)/18:0/18:0/18:3(9Z,12Z,15Z)) + Cytidine monophosphate
PG(14:1(9Z)/18:0) + CDP-DG(18:0/20:0) => CL(14:1(9Z)/18:0/18:0/20:0) + Cytidine monophosphate
PG(14:1(9Z)/18:0) + CDP-DG(18:0/20:1(11Z)) => CL(14:1(9Z)/18:0/18:0/20:1(11Z)) + Cytidine monophosphate
PG(14:1(9Z)/18:0) + CDP-DG(18:0/20:4(5Z,8Z,11Z,14Z)) => CL(14:1(9Z)/18:0/18:0/20:4(5Z,8Z,11Z,14Z)) + Cytidine monophosphate
PG(14:1(9Z)/18:0) + CDP-DG(18:0/20:4(8Z,11Z,14Z,17Z)) => CL(14:1(9Z)/18:0/18:0/20:4(8Z,11Z,14Z,17Z)) + Cytidine monophosphate
PG(14:1(9Z)/18:0) + CDP-DG(18:0/22:0) => CL(14:1(9Z)/18:0/18:0/22:0) + Cytidine monophosphate
PG(14:1(9Z)/18:0) + CDP-DG(18:0/22:1(13Z)) => CL(14:1(9Z)/18:0/18:0/22:1(13Z)) + Cytidine monophosphate
PG(14:1(9Z)/18:0) + CDP-DG(18:1(9Z)/18:1(9Z)) => CL(14:1(9Z)/18:0/18:1(9Z)/18:1(9Z)) + Cytidine monophosphate
PG(14:1(9Z)/18:0) + CDP-DG(18:1(9Z)/18:1(11Z)) => CL(14:1(9Z)/18:0/18:1(9Z)/18:1(11Z)) + Cytidine monophosphate
PG(14:1(9Z)/18:0) + CDP-DG(18:1(9Z)/18:2(9Z,12Z)) => CL(14:1(9Z)/18:0/18:1(9Z)/18:2(9Z,12Z)) + Cytidine monophosphate
PG(14:1(9Z)/18:0) + CDP-DG(18:1(9Z)/18:3(9Z,12Z,15Z)) => CL(14:1(9Z)/18:0/18:1(9Z)/18:3(9Z,12Z,15Z)) + Cytidine monophosphate
PG(14:1(9Z)/18:0) + CDP-DG(18:1(9Z)/20:0) => CL(14:1(9Z)/18:0/18:1(9Z)/20:0) + Cytidine monophosphate
PG(14:1(9Z)/18:0) + CDP-DG(18:1(9Z)/20:1(11Z)) => CL(14:1(9Z)/18:0/18:1(9Z)/20:1(11Z)) + Cytidine monophosphate
PG(14:1(9Z)/18:0) + CDP-DG(18:1(9Z)/20:4(5Z,8Z,11Z,14Z)) => CL(14:1(9Z)/18:0/18:1(9Z)/20:4(5Z,8Z,11Z,14Z)) + Cytidine monophosphate
PG(14:1(9Z)/18:0) + CDP-DG(18:1(9Z)/20:4(8Z,11Z,14Z,17Z)) => CL(14:1(9Z)/18:0/18:1(9Z)/20:4(8Z,11Z,14Z,17Z)) + Cytidine monophosphate
PG(14:1(9Z)/18:0) + CDP-DG(18:1(9Z)/22:0) => CL(14:1(9Z)/18:0/18:1(9Z)/22:0) + Cytidine monophosphate
PG(14:1(9Z)/18:0) + CDP-DG(18:1(9Z)/22:1(13Z)) => CL(14:1(9Z)/18:0/18:1(9Z)/22:1(13Z)) + Cytidine monophosphate
PG(14:1(9Z)/18:0) + CDP-DG(18:1(11Z)/18:1(11Z)) => CL(14:1(9Z)/18:0/18:1(11Z)/18:1(11Z)) + Cytidine monophosphate
PG(14:1(9Z)/18:0) + CDP-DG(18:1(11Z)/18:2(9Z,12Z)) => CL(14:1(9Z)/18:0/18:1(11Z)/18:2(9Z,12Z)) + Cytidine monophosphate
PG(14:1(9Z)/18:0) + CDP-DG(18:1(11Z)/18:3(9Z,12Z,15Z)) => CL(14:1(9Z)/18:0/18:1(11Z)/18:3(9Z,12Z,15Z)) + Cytidine monophosphate
PG(14:1(9Z)/18:0) + CDP-DG(18:1(11Z)/20:0) => CL(14:1(9Z)/18:0/18:1(11Z)/20:0) + Cytidine monophosphate
PG(14:1(9Z)/18:0) + CDP-DG(18:1(11Z)/20:1(11Z)) => CL(14:1(9Z)/18:0/18:1(11Z)/20:1(11Z)) + Cytidine monophosphate
PG(14:1(9Z)/18:0) + CDP-DG(18:1(11Z)/20:4(5Z,8Z,11Z,14Z)) => CL(14:1(9Z)/18:0/18:1(11Z)/20:4(5Z,8Z,11Z,14Z)) + Cytidine monophosphate
PG(14:1(9Z)/18:0) + CDP-DG(18:1(11Z)/20:4(8Z,11Z,14Z,17Z)) => CL(14:1(9Z)/18:0/18:1(11Z)/20:4(8Z,11Z,14Z,17Z)) + Cytidine monophosphate
PG(14:1(9Z)/18:0) + CDP-DG(18:1(11Z)/22:0) => CL(14:1(9Z)/18:0/18:1(11Z)/22:0) + Cytidine monophosphate
PG(14:1(9Z)/18:0) + CDP-DG(18:1(11Z)/22:1(13Z)) => CL(14:1(9Z)/18:0/18:1(11Z)/22:1(13Z)) + Cytidine monophosphate
PG(14:1(9Z)/18:0) + CDP-DG(18:2(9Z,12Z)/18:2(9Z,12Z)) => CL(14:1(9Z)/18:0/18:2(9Z,12Z)/18:2(9Z,12Z)) + Cytidine monophosphate
PG(14:1(9Z)/18:0) + CDP-DG(18:2(9Z,12Z)/18:3(9Z,12Z,15Z)) => CL(14:1(9Z)/18:0/18:2(9Z,12Z)/18:3(9Z,12Z,15Z)) + Cytidine monophosphate
PG(14:1(9Z)/18:0) + CDP-DG(18:2(9Z,12Z)/20:0) => CL(14:1(9Z)/18:0/18:2(9Z,12Z)/20:0) + Cytidine monophosphate
PG(14:1(9Z)/18:0) + CDP-DG(18:2(9Z,12Z)/20:1(11Z)) => CL(14:1(9Z)/18:0/18:2(9Z,12Z)/20:1(11Z)) + Cytidine monophosphate
PG(14:1(9Z)/18:0) + CDP-DG(18:2(9Z,12Z)/20:4(5Z,8Z,11Z,14Z)) => CL(14:1(9Z)/18:0/18:2(9Z,12Z)/20:4(5Z,8Z,11Z,14Z)) + Cytidine monophosphate
PG(14:1(9Z)/18:0) + CDP-DG(18:2(9Z,12Z)/20:4(8Z,11Z,14Z,17Z)) => CL(14:1(9Z)/18:0/18:2(9Z,12Z)/20:4(8Z,11Z,14Z,17Z)) + Cytidine monophosphate

Enzyme or complex: Cardiolipin synthase (Probable cardiolipin synthase (CMP-forming), CLS, UniProt Q9VBN4) (part 6 of 20)